Cell Envelope Biosynthesis in an organism or community that the file does not name
Subsystem of mutant_pgi (IdunBurgos/SteadierCom-Case-Studies), a genome-scale metabolic model of an organism or community that the file does not name. It holds 138 reactions and 58 genes.
The model file names no subsystems; reactions are grouped by the subsystem or pathway that their identifiers have in BiGG, VMH, KEGG or MetaCyc, so a group may be only a fragment of its pathway.

- D-Glucosamine 1-phosphate ⇌ D-Glucosamine 6-phosphate in the cytosol. Phosphoglucosamine mutase (EC 5.4.2.10), encoded by glmM. Rhea 23427, 23425; KEGG R02060; MetaNetX MNXR102526.
- D-Glutamate ⇌ L-Glutamate in the cytosol. Glutamate racemase (EC 5.1.1.3), encoded by murI. Rhea 12813, 12814; KEGG R00260; MetaNetX MNXR100288.
- DTDP-4-dehydro-6-deoxy-D-glucose + L-Glutamate → 2-Oxoglutarate + DTDP-4-amino-4,6-dideoxy-D-galactose in the cytosol. DTDP-4-amino-4,6-dideoxy-D-glucose transaminase (EC 2.6.1.59), encoded by wecE. Rhea 28633, 28632; KEGG R04438; MetaNetX MNXR104758.
- Acetyl-CoA + DTDP-4-amino-4,6-dideoxy-D-galactose → Coenzyme A + DTDP-4-acetamido-4,6-dideoxy-D-galactose + H+ in the cytosol. DTDP-4-amino-4,6-dideoxy-D-glucose acetyltransferase (EC 2.3.1.210), encoded by wecD. Rhea 34445, 34443; KEGG R10142; MetaNetX MNXR104757.
- DTDP-4-acetamido-4,6-dideoxy-D-galactose + Undecaprenyl-diphospho-N-acetylglucosamine-N-acetylmannosaminuronate → DTDP + H+ + Undecaprenyl-diphospho N-acetylglucosamine-N-acetylmannosaminuronate-N-acetamido-4,6-dideoxy-D-galactose in the cytosol. DTDP-N-4-acetamido-4,6-dideoxy-D-galactose transferase (EC 2.4.1.325), encoded by wecF. MetaNetX MNXR95151.
- DTTP + D-Glucose 1-phosphate + H+ → DTDPglucose + Diphosphate in the cytosol. Glucose-1-phosphate thymidylyltransferase (EC 2.7.7.24), encoded by rfbA or rffH. Rhea 15226, 15227; KEGG R02328; MetaNetX MNXR99846.
- DTDPglucose → DTDP-4-dehydro-6-deoxy-D-glucose + H2O in the cytosol. DTDPglucose 4,6-dehydratase (EC 4.2.1.46), encoded by rffG or rfbB. Rhea 17221, 17222; KEGG R06513; MetaNetX MNXR104761.
- DTDP-4-dehydro-6-deoxy-D-glucose → DTDP-4-dehydro-6-deoxy-L-mannose in the cytosol. DTDP-4-dehydrorhamnose 3,5-epimerase (EC 5.1.3.13), encoded by rfbC. Rhea 16970, 16969; KEGG R06514; MetaNetX MNXR104759.
- DTDP-4-dehydro-6-deoxy-L-mannose + H+ + Nicotinamide adenine dinucleotide phosphate - reduced → DTDP-L-rhamnose + Nicotinamide adenine dinucleotide phosphate in the cytosol. DTDP-4-dehydrorhamnose reductase (EC 1.1.1.133), encoded by rfbD. Rhea 21796, 21797; KEGG R02777; MetaNetX MNXR104760.
- UDPgalactose → UDP-D-galacto-1,4-furanose in the cytosol. UDPgalactopyranose mutase (EC 5.4.99.9), encoded by glf. Rhea 24135, 24134; KEGG R00505; MetaNetX MNXR105058.
- D-Glucose 1-phosphate + H+ + UTP → Diphosphate + UDPglucose in the cytosol. UTP-glucose-1-phosphate uridylyltransferase (irreversible) (EC 2.7.7.9, 2.7.7.64), encoded by galU. Rhea 19889, 19892; KEGG R00289; MetaNetX MNXR143121.
- H2O + 2 Nicotinamide adenine dinucleotide + UDPglucose → 3 H+ + 2 Nicotinamide adenine dinucleotide - reduced + UDP-D-glucuronate in the cytosol. UDPglucose 6-dehydrogenase (EC 1.1.1.22), encoded by ugd. Rhea 23598, 23599; KEGG R00286; MetaNetX MNXR141783.
- Undecaprenyl phosphate + UDPglucose ⇌ Undecaprenol-diphosphate-glucose + UMP in the cytosol. Undecaprenyl-phosphate glucose phosphotransferase, encoded by wcaJ.
- Acetyl-CoA + D-Glucosamine 1-phosphate → N-Acetyl-D-glucosamine 1-phosphate + Coenzyme A + H+ in the cytosol. Glucosamine-1-phosphate N-acetyltransferase (EC 2.3.1.4, 2.3.1.157), encoded by glmU. MetaNetX MNXR99841.
- N-Acetyl-D-glucosamine 1-phosphate + H+ + UTP → Diphosphate + UDP-N-acetyl-D-glucosamine in the cytosol. UDP-N-acetylglucosamine diphosphorylase (EC 2.7.7.23), encoded by glmU. MetaNetX MNXR105033.
- Phosphoenolpyruvate + UDP-N-acetyl-D-glucosamine → Phosphate + UDP-N-acetyl-3-O-(1-carboxyvinyl)-D-glucosamine in the cytosol. UDP-N-acetylglucosamine 1-carboxyvinyltransferase (EC 2.5.1.7), encoded by murA. Rhea 18681, 18682; KEGG R00660; MetaNetX MNXR105032.
- H+ + Nicotinamide adenine dinucleotide phosphate - reduced + UDP-N-acetyl-3-O-(1-carboxyvinyl)-D-glucosamine → Nicotinamide adenine dinucleotide phosphate + UDP-N-acetylmuramate in the cytosol. UDP-N-acetylenolpyruvoylglucosamine reductase (EC 1.3.1.98), encoded by murB. Rhea 12251, 12250; KEGG R03192; MetaNetX MNXR141027.
- L-Alanine + ATP + UDP-N-acetylmuramate → ADP + H+ + Phosphate + UDP-N-acetylmuramoyl-L-alanine in the cytosol. UDP-N-acetylmuramoyl-L-alanine synthetase (EC 6.3.2.8), encoded by murC. Rhea 23372, 23374; KEGG R03193; MetaNetX MNXR141024.
- ATP + D-Glutamate + UDP-N-acetylmuramoyl-L-alanine → ADP + H+ + Phosphate + UDP-N-acetylmuramoyl-L-alanyl-D-glutamate in the cytosol. UDP-N-acetylmuramoyl-L-alanyl-D-glutamate synthetase (EC 6.3.2.9), encoded by murD. Rhea 16430, 16429; KEGG R02783; MetaNetX MNXR105038.
- Meso-2,6-Diaminoheptanedioate + ATP + UDP-N-acetylmuramoyl-L-alanyl-D-glutamate → ADP + H+ + Phosphate + UDP-N-acetylmuramoyl-L-alanyl-D-gamma-glutamyl-meso-2,6-diaminopimelate in the cytosol. UDP-N-acetylmuramoyl-L-alanyl-D-glutamyl-meso-2,6-diaminopimelate synthetase (EC 6.3.2.13), encoded by murE. MetaNetX MNXR105013.
- D-Alanyl-D-alanine + ATP + UDP-N-acetylmuramoyl-L-alanyl-D-gamma-glutamyl-meso-2,6-diaminopimelate → ADP + H+ + Phosphate + UDP-N-acetylmuramoyl-L-alanyl-D-glutamyl-meso-2,6-diaminopimeloyl-D-alanyl-D-alanine in the cytosol. UDP-N-acetylmuramoyl-L-alanyl-D-glutamyl-meso-2,6-diaminopimeloyl-D-alanyl-D-alanine synthetase (EC 6.3.2.10), encoded by murF. MetaNetX MNXR105094.
- Undecaprenyl phosphate + UDP-N-acetylmuramoyl-L-alanyl-D-glutamyl-meso-2,6-diaminopimeloyl-D-alanyl-D-alanine → Undecaprenyl-diphospho-N-acetylmuramoyl-L-alanyl-D-glutamyl-meso-2,6-diaminopimeloyl-D-alanyl-D-alanine + UMP in the cytosol. Phospho-N-acetylmuramoyl-pentapeptide-transferase (meso-2,6-diaminopimelate) (EC 2.7.8.13), encoded by mraY. MetaNetX MNXR102373.
- UDP-N-acetyl-D-glucosamine + Undecaprenyl-diphospho-N-acetylmuramoyl-L-alanyl-D-glutamyl-meso-2,6-diaminopimeloyl-D-alanyl-D-alanine → H+ + Undecaprenyl-diphospho-N-acetylmuramoyl-(N-acetylglucosamine)-L-ala-D-glu-meso-2,6-diaminopimeloyl-D-ala-D-ala + UDP in the cytosol. UDP-N-acetylglucosamine-N-acetylmuramyl-(pentapeptide)pyrophosphoryl-undecaprenol N-acetylglucosamine transferase (EC 2.4.1.227), encoded by murG. Rhea 31228, 31227; KEGG R05032, R06174; MetaNetX MNXR139325.
- UDP-N-acetyl-D-glucosamine ⇌ UDP-N-acetyl-D-mannosamine in the cytosol. UDP-N-acetylglucosamine 2-epimerase (EC 5.1.3.14), encoded by wecB. Rhea 17214, 17215; KEGG R00420; MetaNetX MNXR141025.
- H2O + 2 Nicotinamide adenine dinucleotide + UDP-N-acetyl-D-mannosamine → 3 H+ + 2 Nicotinamide adenine dinucleotide - reduced + UDP-N-acetyl-D-mannosaminouronate in the cytosol. UDP-N-acetyl-D-mannosamine oxidoreductase (EC 1.1.1.336), encoded by wecC. Rhea 25782, 25780; KEGG R03317; MetaNetX MNXR141283.
- UDP-N-acetyl-D-mannosaminouronate + Undecaprenyl diphospho N-acetyl-glucosamine → H+ + UDP + Undecaprenyl-diphospho-N-acetylglucosamine-N-acetylmannosaminuronate in the cytosol. UDP-N-acetyl-D-mannosaminuronic acid transferase (EC 2.4.1.180), encoded by wecG. Rhea 28367, 28369; KEGG R04477; MetaNetX MNXR95274.
- UDP-N-acetyl-D-glucosamine + Undecaprenyl phosphate → UMP + Undecaprenyl diphospho N-acetyl-glucosamine in the cytosol. UDP-N-acetylglucosamine:undecaprenylphosphate N-acetylglucosamine -1-phosphate transferase, encoded by wecA. MetaNetX MNXR95251.
- Poly-?-1,6-N-acetyl-D-glucosamine + UDP ⇌ UDP-N-acetyl-D-glucosamine in the cytosol. Poly-?-1,6-N-acetyl-D-glucosamine synthase, encoded by pgaD and pgaC.
- D-Fructose 6-phosphate + L-Glutamine → D-Glucosamine 6-phosphate + L-Glutamate in the cytosol. Glutamine-fructose-6-phosphate transaminase (EC 2.6.1.16), encoded by glmS. MetaNetX MNXR100107.
- Ethanolamine → Acetaldehyde + Ammonium in the cytosol. Ethanolamine ammonia-lyase (EC 4.3.1.7), encoded by eutB and eutC. Rhea 15313, 15314; KEGG R00749; MetaNetX MNXR97968.
- H2O + 1D-myo-Inositol 1-phosphate → Myo-Inositol + Phosphate in the cytosol. Myo-inositol 1-phosphatase (EC 3.1.3.25), encoded by suhB. Rhea 27670, 27671; KEGG R01185; MetaNetX MNXR101570.
- ATP [cytosol] + Coenzyme A [cytosol] + H+ [periplasm] + Hexadecanoate (n-C16:0) [periplasm] → AMP [cytosol] + H+ [cytosol] + Palmitoyl-CoA (n-C16:0CoA) [cytosol] + Diphosphate [cytosol]. Fatty-acid-CoA ligase (hexadecanoate transport via vectoral Co-A coupling), encoded by fadK or fadD. Rhea 51716, 51719; MetaNetX MNXR99155.
- H2O + Palmitoyl-CoA (n-C16:0CoA) → Coenzyme A + H+ + Hexadecanoate (n-C16:0) in the cytosol. Fatty-acid-CoA thioesterase (hexadecanoate) (EC 3.1.2.22, 3.1.2.2), encoded by tesB. Rhea 16648, 16645; KEGG R01274; MetaNetX MNXR99131.
- Acyl carrier protein + ATP + Hexadecanoate (n-C16:0) → AMP + Palmitoyl-ACP (n-C16:0ACP) + Diphosphate in the cytosol. Acyl-[acyl-carrier-protein] synthetase  (n-C16:0) (EC 6.2.1.20), encoded by acpP and aas. MetaNetX MNXR95142.
- H+ + Malonyl-[acyl-carrier protein] + Palmitoyl-ACP (n-C16:0ACP) → 3-Oxooctadecanoyl-[acyl-carrier protein] + Acyl carrier protein + CO2 in the cytosol. 3-oxoacyl-[acyl-carrier-protein] synthase (n-C18:0) (EC 2.3.1.41), encoded by fabF or fabB. MetaNetX MNXR94961.
- 3-Oxooctadecanoyl-[acyl-carrier protein] + H+ + Nicotinamide adenine dinucleotide phosphate - reduced ⇌ (R)-3-Hydroxyoctadecanoyl-[acyl-carrier protein] + Nicotinamide adenine dinucleotide phosphate in the cytosol. 3-oxoacyl-[acyl-carrier-protein] reductase (n-C18:0) (EC 1.1.1.100), encoded by fabG. MetaNetX MNXR94948.
- (R)-3-Hydroxyoctadecanoyl-[acyl-carrier protein] → H2O + Trans-octadec-2-enoyl-[acyl-carrier protein] in the cytosol. 3-hydroxyacyl-[acyl-carrier-protein] dehydratase (n-C18:0) (EC 4.2.1.61, 4.2.1.-, 2.3.1.-), encoded by fabA or fabZ. KEGG R07764; MetaNetX MNXR94883.
- H+ + Nicotinamide adenine dinucleotide - reduced + Trans-octadec-2-enoyl-[acyl-carrier protein] → Nicotinamide adenine dinucleotide + Octadecanoyl-ACP (n-C18:0ACP) in the cytosol. Enoyl-[acyl-carrier-protein] reductase (NADH) (n-C18:0) (EC 1.3.1.9), encoded by fabI. MetaNetX MNXR97859.
- H+ + Nicotinamide adenine dinucleotide phosphate - reduced + Trans-octadec-2-enoyl-[acyl-carrier protein] → Nicotinamide adenine dinucleotide phosphate + Octadecanoyl-ACP (n-C18:0ACP) in the cytosol. Enoyl-[acyl-carrier-protein] reductase (NADPH) (n-C18:0) (EC 1.3.1.10), encoded by fabI. MetaNetX MNXR97860.
- Acyl carrier protein + ATP + Tetradecanoate (n-C14:0) → AMP + Myristoyl-ACP (n-C14:0ACP) + Diphosphate in the cytosol. Acyl-[acyl-carrier-protein] synthetase (n-C14:0) (EC 6.2.1.20), encoded by acpP and aas. MetaNetX MNXR95138.
- H+ + Malonyl-[acyl-carrier protein] + Myristoyl-ACP (n-C14:0ACP) → 3-Oxohexadecanoyl-[acyl-carrier protein] + Acyl carrier protein + CO2 in the cytosol. 3-oxoacyl-[acyl-carrier-protein] synthase (n-C16:0) (EC 2.3.1.86), encoded by fabB or fabF. MetaNetX MNXR94959.
- 3-Oxohexadecanoyl-[acyl-carrier protein] + H+ + Nicotinamide adenine dinucleotide phosphate - reduced ⇌ R-3-hydroxypalmitoyl-[acyl-carrier protein] + Nicotinamide adenine dinucleotide phosphate in the cytosol. 3-oxoacyl-[acyl-carrier-protein] reductase (n-C16:0) (EC 2.3.1.86, 2.3.1.-, 2.3.1.85, 1.1.1.100), encoded by fabG. KEGG R04543; MetaNetX MNXR94946.
- R-3-hydroxypalmitoyl-[acyl-carrier protein] → H2O + Trans-Hexadec-2-enoyl-[acyl-carrier protein] in the cytosol. 3-hydroxyacyl-[acyl-carrier-protein] dehydratase (n-C16:0) (EC 2.3.1.85, 2.3.1.86, 4.2.1.61, 4.2.1.59, 2.3.1.-), encoded by fabA or fabZ. KEGG R04544; MetaNetX MNXR94881.
- H+ + Nicotinamide adenine dinucleotide phosphate - reduced + Trans-Hexadec-2-enoyl-[acyl-carrier protein] → Nicotinamide adenine dinucleotide phosphate + Palmitoyl-ACP (n-C16:0ACP) in the cytosol. Enoyl-[acyl-carrier-protein] reductase (NADPH) (n-C16:0) (EC 1.3.1.10), encoded by fabI. MetaNetX MNXR97856.
- H2O + Palmitoyl-ACP (n-C16:0ACP) → Acyl carrier protein + H+ + Hexadecanoate (n-C16:0) in the cytosol. Fatty-acyl-ACP hydrolase (EC 3.1.2.14), encoded by acpH. MetaNetX MNXR99097.
- Acyl carrier protein + ATP + Tetradecenoate (n-C14:1) → AMP + Diphosphate + Cis-tetradec-7-enoyl-[acyl-carrier protein] (n-C14:1) in the cytosol. Acyl-[acyl-carrier-protein] synthetase  (n-C14:1) (EC 6.2.1.20), encoded by acpP and aas. MetaNetX MNXR95141.
- H+ + Malonyl-[acyl-carrier protein] + Cis-tetradec-7-enoyl-[acyl-carrier protein] (n-C14:1) → 3-oxo-cis-palm-9-eoyl-[acyl-carrier protein] + Acyl carrier protein + CO2 in the cytosol. 3-oxoacyl-[acyl-carrier-protein] synthase (n-C16:1) (EC 2.3.1.41), encoded by fabB. MetaNetX MNXR94960.
- 3-oxo-cis-palm-9-eoyl-[acyl-carrier protein] + H+ + Nicotinamide adenine dinucleotide phosphate - reduced → (R)-3-hydroxy-cis-palm-9-eoyl-[acyl-carrier protein] + Nicotinamide adenine dinucleotide phosphate in the cytosol. 3-oxoacyl-[acyl-carrier-protein] reductase (n-C16:1) (EC 1.1.1.100), encoded by fabG. MetaNetX MNXR94947.
- (R)-3-hydroxy-cis-palm-9-eoyl-[acyl-carrier protein] → H2O + Trans-3-cis-9-palmitoleoyl-[acyl-carrier protein] in the cytosol. 3-hydroxyacyl-[acyl-carrier-protein] dehydratase (n-C16:1) (EC 4.2.1.61), encoded by fabA or fabZ. MetaNetX MNXR94882.
- H+ + Nicotinamide adenine dinucleotide - reduced + Trans-3-cis-9-palmitoleoyl-[acyl-carrier protein] → Cis-hexadec-9-enoyl-[acyl-carrier protein] (n-C16:1) + Nicotinamide adenine dinucleotide in the cytosol. Enoyl-[acyl-carrier-protein] reductase (NADH) (n-C16:1) (EC 1.3.1.9), encoded by fabI. MetaNetX MNXR97857.
- H+ + Cis-hexadec-9-enoyl-[acyl-carrier protein] (n-C16:1) + Malonyl-[acyl-carrier protein] → 3-oxo-cis-vacc-11-enoyl-[acyl-carrier protein] + Acyl carrier protein + CO2 in the cytosol. 3-oxoacyl-[acyl-carrier-protein] synthase (n-C18:1) (EC 2.3.1.179), encoded by fabF. MetaNetX MNXR94962.
- 3-oxo-cis-vacc-11-enoyl-[acyl-carrier protein] + H+ + Nicotinamide adenine dinucleotide phosphate - reduced → (R)-3-hydroxy-cis-vacc-11-enoyl-[acyl-carrier protein] + Nicotinamide adenine dinucleotide phosphate in the cytosol. 3-oxoacyl-[acyl-carrier-protein] reductase (n-C18:1) (EC 1.1.1.100), encoded by fabG. MetaNetX MNXR94949.
- (R)-3-hydroxy-cis-vacc-11-enoyl-[acyl-carrier protein] → H2O + Trans-3-cis-11-vacceoyl-[acyl-carrier protein] in the cytosol. 3-hydroxyacyl-[acyl-carrier-protein] dehydratase (n-C18:1) (EC 4.2.1.61), encoded by fabA or fabZ. MetaNetX MNXR94884.
- H+ + Nicotinamide adenine dinucleotide - reduced + Trans-3-cis-11-vacceoyl-[acyl-carrier protein] → Nicotinamide adenine dinucleotide + Cis-octadec-11-enoyl-[acyl-carrier protein] (n-C18:1) in the cytosol. Enoyl-[acyl-carrier-protein] reductase (NADH) (n-C18:1) (EC 1.3.1.9), encoded by fabI. MetaNetX MNXR97861.
- H+ + Nicotinamide adenine dinucleotide phosphate - reduced + Trans-3-cis-11-vacceoyl-[acyl-carrier protein] → Nicotinamide adenine dinucleotide phosphate + Cis-octadec-11-enoyl-[acyl-carrier protein] (n-C18:1) in the cytosol. Enoyl-[acyl-carrier-protein] reductase (NADPH) (n-C18:1) (EC 1.3.1.10), encoded by fabI. MetaNetX MNXR97862.
- Acyl carrier protein + ATP + Hexadecenoate (n-C16:1) → AMP + Cis-hexadec-9-enoyl-[acyl-carrier protein] (n-C16:1) + Diphosphate in the cytosol. Acyl-[acyl-carrier-protein] synthetase  (n-C16:1), encoded by aas and acpP. MetaNetX MNXR95143.
- H2O + Cis-hexadec-9-enoyl-[acyl-carrier protein] (n-C16:1) → Acyl carrier protein + H+ + Hexadecenoate (n-C16:1) in the cytosol. Fatty-acyl-ACP hydrolase (EC 3.1.2.14), encoded by acpH. MetaNetX MNXR99103.
- Acyl carrier protein + ATP + Octadecenoate (n-C18:1) → AMP + Cis-octadec-11-enoyl-[acyl-carrier protein] (n-C18:1) + Diphosphate in the cytosol. Acyl-[acyl-carrier-protein] synthetase  (n-C18:1), encoded by acpP and aas. MetaNetX MNXR95144.
- Acyl carrier protein + ATP + Decanoate (n-C10:0) → AMP + Decanoyl-ACP (n-C10:0ACP) + Diphosphate in the cytosol. Acyl-[acyl-carrier-protein] synthetase  (n-C10:0) (EC 6.2.1.20), encoded by acpP and aas. MetaNetX MNXR95147.
- Decanoyl-ACP (n-C10:0ACP) + H+ + Malonyl-[acyl-carrier protein] → 3-Oxododecanoyl-[acyl-carrier protein] + Acyl carrier protein + CO2 in the cytosol. 3-oxoacyl-[acyl-carrier-protein] synthase (n-C12:0) (EC 2.3.1.86), encoded by fabF or fabB. MetaNetX MNXR94955.
- 3-Oxododecanoyl-[acyl-carrier protein] + H+ + Nicotinamide adenine dinucleotide phosphate - reduced ⇌ (R)-3-Hydroxydodecanoyl-[acyl-carrier protein] + Nicotinamide adenine dinucleotide phosphate in the cytosol. 3-oxoacyl-[acyl-carrier-protein] reductase (n-C12:0) (EC 2.3.1.86, 2.3.1.-, 2.3.1.85, 1.1.1.100), encoded by fabG. KEGG R04964; MetaNetX MNXR94942.
- (R)-3-Hydroxydodecanoyl-[acyl-carrier protein] → H2O + Trans-Dodec-2-enoyl-[acyl-carrier protein] in the cytosol. 3-hydroxyacyl-[acyl-carrier-protein] dehydratase (n-C12:0) (EC 2.3.1.85, 4.2.1.58, 4.2.1.60, 2.3.1.86, 4.2.1.61, 4.2.1.59, 2.3.1.-), encoded by fabZ or fabA. KEGG R04965; MetaNetX MNXR94877.
- H+ + Nicotinamide adenine dinucleotide phosphate - reduced + Trans-Dodec-2-enoyl-[acyl-carrier protein] → Dodecanoyl-ACP (n-C12:0ACP) + Nicotinamide adenine dinucleotide phosphate in the cytosol. Enoyl-[acyl-carrier-protein] reductase (NADPH) (n-C12:0) (EC 2.3.1.86), encoded by fabI. MetaNetX MNXR97848.
- Dodecanoyl-ACP (n-C12:0ACP) + H+ + Malonyl-[acyl-carrier protein] → 3-Oxotetradecanoyl-[acyl-carrier protein] + Acyl carrier protein + CO2 in the cytosol. 3-oxoacyl-[acyl-carrier-protein] synthase (n-C14:0) (EC 2.3.1.86), encoded by fabB or fabF. MetaNetX MNXR94957.
- 3-Oxotetradecanoyl-[acyl-carrier protein] + H+ + Nicotinamide adenine dinucleotide phosphate - reduced ⇌ (R)-3-Hydroxytetradecanoyl-[acyl-carrier protein] + Nicotinamide adenine dinucleotide phosphate in the cytosol. 3-oxoacyl-[acyl-carrier-protein] reductase (n-C14:0) (EC 2.3.1.86, 2.3.1.-, 2.3.1.85, 1.1.1.100), encoded by fabG. KEGG R04566; MetaNetX MNXR94944.
- (R)-3-Hydroxytetradecanoyl-[acyl-carrier protein] → H2O + Trans-Tetradec-2-enoyl-[acyl-carrier protein] in the cytosol. 3-hydroxyacyl-[acyl-carrier-protein] dehydratase (n-C14:0) (EC 2.3.1.85, 2.3.1.86, 4.2.1.61, 4.2.1.59, 2.3.1.-), encoded by fabA or fabZ. KEGG R04568; MetaNetX MNXR94879.
- H+ + Nicotinamide adenine dinucleotide - reduced + Trans-Tetradec-2-enoyl-[acyl-carrier protein] → Myristoyl-ACP (n-C14:0ACP) + Nicotinamide adenine dinucleotide in the cytosol. Enoyl-[acyl-carrier-protein] reductase (NADH) (n-C14:0) (EC 2.3.1.-), encoded by fabI. MetaNetX MNXR97851.
- H2O + Myristoyl-ACP (n-C14:0ACP) → Acyl carrier protein + H+ + Tetradecanoate (n-C14:0) in the cytosol. Fatty-acyl-ACP hydrolase (EC 3.1.2.14), encoded by acpH. MetaNetX MNXR99089.
- Acyl carrier protein + ATP + Octanoate (n-C8:0) → AMP + Octanoyl-ACP (n-C8:0ACP) + Diphosphate in the cytosol. Acyl-[acyl-carrier-protein] synthetase  (n-C8:0) (EC 6.2.1.), encoded by acpP and aas. MetaNetX MNXR95148.
- H+ + Malonyl-[acyl-carrier protein] + Octanoyl-ACP (n-C8:0ACP) → 3-Oxodecanoyl-[acyl-carrier protein] + Acyl carrier protein + CO2 in the cytosol. 3-oxoacyl-[acyl-carrier-protein] synthase (n-C10:0) (EC 2.3.1.86), encoded by fabB or fabF. MetaNetX MNXR94954.
- 3-Oxodecanoyl-[acyl-carrier protein] + H+ + Nicotinamide adenine dinucleotide phosphate - reduced ⇌ (R)-3-Hydroxydecanoyl-[acyl-carrier protein] + Nicotinamide adenine dinucleotide phosphate in the cytosol. 3-oxoacyl-[acyl-carrier-protein] reductase (n-C10:0) (EC 2.3.1.86, 2.3.1.-, 2.3.1.85, 1.1.1.100), encoded by fabG. KEGG R04534; MetaNetX MNXR94941.
- (R)-3-Hydroxydecanoyl-[acyl-carrier protein] → H2O + Trans-Dec-2-enoyl-[acyl-carrier protein] in the cytosol. 3-hydroxyacyl-[acyl-carrier-protein] dehydratase (n-C10:0) (EC 2.3.1.85, 4.2.1.58, 4.2.1.60, 2.3.1.86, 4.2.1.61, 4.2.1.59, 2.3.1.-), encoded by fabA or fabZ. KEGG R04535; MetaNetX MNXR94876.
- Trans-Dec-2-enoyl-[acyl-carrier protein] ⇌ Cis-dec-3-enoyl-[acyl-carrier protein] (n-C10:1) in the cytosol. Trans-2-decenoyl-ACP isomerase, encoded by fabA. MetaNetX MNXR104659.
- Cis-dec-3-enoyl-[acyl-carrier protein] (n-C10:1) + H+ + Malonyl-[acyl-carrier protein] → 3-oxo-cis-dodec-5-enoyl-[acyl-carrier protein] + Acyl carrier protein + CO2 in the cytosol. 3-oxoacyl-[acyl-carrier-protein] synthase (n-C12:1) (EC 2.3.1.41), encoded by fabB. MetaNetX MNXR94956.
- 3-oxo-cis-dodec-5-enoyl-[acyl-carrier protein] + H+ + Nicotinamide adenine dinucleotide phosphate - reduced → (R)-3-hydroxy-cis-dodec-5-enoyl-[acyl-carrier protein] + Nicotinamide adenine dinucleotide phosphate in the cytosol. 3-oxoacyl-[acyl-carrier-protein] reductase (n-C12:1) (EC 1.1.1.100), encoded by fabG. MetaNetX MNXR94943.
- (R)-3-hydroxy-cis-dodec-5-enoyl-[acyl-carrier protein] → H2O + Trans-3-cis-5-dodecenoyl-[acyl-carrier protein] in the cytosol. 3-hydroxyacyl-[acyl-carrier-protein] dehydratase (n-C12:1) (EC 4.2.1.61), encoded by fabA or fabZ. MetaNetX MNXR94878.
- H+ + Nicotinamide adenine dinucleotide phosphate - reduced + Trans-3-cis-5-dodecenoyl-[acyl-carrier protein] → Cis-dodec-5-enoyl-[acyl-carrier protein] (n-C12:1) + Nicotinamide adenine dinucleotide phosphate in the cytosol. Enoyl-[acyl-carrier-protein] reductase (NADPH) (n-C12:1) (EC 1.3.1.10), encoded by fabI. MetaNetX MNXR97850.
- Cis-dodec-5-enoyl-[acyl-carrier protein] (n-C12:1) + H+ + Malonyl-[acyl-carrier protein] → 3-oxo-cis-myristol-7-eoyl-[acyl-carrier protein] + Acyl carrier protein + CO2 in the cytosol. 3-oxoacyl-[acyl-carrier-protein] synthase (n-C14:1) (EC 2.3.1.41), encoded by fabB. MetaNetX MNXR94958.
- 3-oxo-cis-myristol-7-eoyl-[acyl-carrier protein] + H+ + Nicotinamide adenine dinucleotide phosphate - reduced → (R)-3-hydroxy-cis-myristol-7-eoyl-[acyl-carrier protein] + Nicotinamide adenine dinucleotide phosphate in the cytosol. 3-oxoacyl-[acyl-carrier-protein] reductase (n-C14:1) (EC 1.1.1.100), encoded by fabG. MetaNetX MNXR94945.
- (R)-3-hydroxy-cis-myristol-7-eoyl-[acyl-carrier protein] → H2O + Trans-3-cis-7-myristoleoyl-[acyl-carrier protein] in the cytosol. 3-hydroxyacyl-[acyl-carrier-protein] dehydratase (n-C14:1) (EC 4.2.1.61), encoded by fabA or fabZ. MetaNetX MNXR94880.
- H+ + Nicotinamide adenine dinucleotide phosphate - reduced + Trans-3-cis-7-myristoleoyl-[acyl-carrier protein] → Nicotinamide adenine dinucleotide phosphate + Cis-tetradec-7-enoyl-[acyl-carrier protein] (n-C14:1) in the cytosol. Enoyl-[acyl-carrier-protein] reductase (NADPH) (n-C14:1) (EC 1.3.1.10), encoded by fabI. MetaNetX MNXR97854.
- H2O + Cis-tetradec-7-enoyl-[acyl-carrier protein] (n-C14:1) → Acyl carrier protein + H+ + Tetradecenoate (n-C14:1) in the cytosol. Fatty-acyl-ACP hydrolase (EC 3.1.2.14), encoded by acpH. MetaNetX MNXR99093.
- Acyl carrier protein + ATP + Octadecanoate (n-C18:0) → AMP + Octadecanoyl-ACP (n-C18:0ACP) + Diphosphate in the cytosol. Acyl-[acyl-carrier-protein] synthetase  (n-C18:0) (EC 6.2.1.20), encoded by acpP and aas. MetaNetX MNXR95145.
- Acyl carrier protein + ATP + Dodecanoate (n-C12:0) → AMP + Dodecanoyl-ACP (n-C12:0ACP) + Diphosphate in the cytosol. Acyl-[acyl-carrier-protein] synthetase  (n-C12:0) (EC 6.2.1.), encoded by acpP and aas. MetaNetX MNXR95146.
- Dodecanoyl-ACP (n-C12:0ACP) + H2O → Acyl carrier protein + Dodecanoate (n-C12:0) + H+ in the cytosol. Fatty-acyl-ACP hydrolase (EC 3.1.2.21), encoded by acpH. MetaNetX MNXR99087.
- H+ + Nicotinamide adenine dinucleotide - reduced + Trans-3-cis-7-myristoleoyl-[acyl-carrier protein] → Nicotinamide adenine dinucleotide + Cis-tetradec-7-enoyl-[acyl-carrier protein] (n-C14:1) in the cytosol. Enoyl-[acyl-carrier-protein] reductase (NADH) (n-C14:1) (EC 1.3.1.9), encoded by fabI. MetaNetX MNXR97853.
- H+ + Nicotinamide adenine dinucleotide - reduced + Trans-3-cis-5-dodecenoyl-[acyl-carrier protein] → Cis-dodec-5-enoyl-[acyl-carrier protein] (n-C12:1) + Nicotinamide adenine dinucleotide in the cytosol. Enoyl-[acyl-carrier-protein] reductase (NADH) (n-C12:1) (EC 1.3.1.9), encoded by fabI. MetaNetX MNXR97849.
- H+ + Nicotinamide adenine dinucleotide phosphate - reduced + Trans-Dec-2-enoyl-[acyl-carrier protein] → Decanoyl-ACP (n-C10:0ACP) + Nicotinamide adenine dinucleotide phosphate in the cytosol. Enoyl-[acyl-carrier-protein] reductase (NADPH) (n-C10:0) (EC 2.3.1.86), encoded by fabI. MetaNetX MNXR97846.
- Decanoyl-ACP (n-C10:0ACP) + H2O → Acyl carrier protein + Decanoate (n-C10:0) + H+ in the cytosol. Fatty-acyl-ACP hydrolase (EC 3.1.2.21), encoded by acpH. MetaNetX MNXR99086.
- H+ + Nicotinamide adenine dinucleotide - reduced + Trans-Dec-2-enoyl-[acyl-carrier protein] → Decanoyl-ACP (n-C10:0ACP) + Nicotinamide adenine dinucleotide in the cytosol. Enoyl-[acyl-carrier-protein] reductase (NADH) (n-C10:0) (EC 2.3.1.-), encoded by fabI. MetaNetX MNXR97845.
- H2O + Octanoyl-ACP (n-C8:0ACP) → Acyl carrier protein + H+ + Octanoate (n-C8:0) in the cytosol. Fatty-acyl-ACP hydrolase (EC 3.1.2.21), encoded by acpH. MetaNetX MNXR99125.
- H+ + Nicotinamide adenine dinucleotide phosphate - reduced + Trans-Tetradec-2-enoyl-[acyl-carrier protein] → Myristoyl-ACP (n-C14:0ACP) + Nicotinamide adenine dinucleotide phosphate in the cytosol. Enoyl-[acyl-carrier-protein] reductase (NADPH) (n-C14:0) (EC 2.3.1.86), encoded by fabI. MetaNetX MNXR97852.
- H+ + Nicotinamide adenine dinucleotide - reduced + Trans-Dodec-2-enoyl-[acyl-carrier protein] → Dodecanoyl-ACP (n-C12:0ACP) + Nicotinamide adenine dinucleotide in the cytosol. Enoyl-[acyl-carrier-protein] reductase (NADH) (n-C12:0) (EC 2.3.1.-), encoded by fabI. MetaNetX MNXR97847.
- H+ + Nicotinamide adenine dinucleotide phosphate - reduced + Trans-3-cis-9-palmitoleoyl-[acyl-carrier protein] → Cis-hexadec-9-enoyl-[acyl-carrier protein] (n-C16:1) + Nicotinamide adenine dinucleotide phosphate in the cytosol. Enoyl-[acyl-carrier-protein] reductase (NADPH) (n-C16:1) (EC 1.3.1.10), encoded by fabI. MetaNetX MNXR97858.
- H+ + Nicotinamide adenine dinucleotide - reduced + Trans-Hexadec-2-enoyl-[acyl-carrier protein] → Nicotinamide adenine dinucleotide + Palmitoyl-ACP (n-C16:0ACP) in the cytosol. Enoyl-[acyl-carrier-protein] reductase (NADH) (n-C16:0) (EC 1.3.1.9), encoded by fabI. MetaNetX MNXR97855.
- ATP [cytosol] + Coenzyme A [cytosol] + H+ [periplasm] + Octadecanoate (n-C18:0) [periplasm] → AMP [cytosol] + H+ [cytosol] + Diphosphate [cytosol] + Stearoyl-CoA (n-C18:0CoA) [cytosol]. Fatty-acid-CoA ligase (octadecanoate transport via vectoral Co-A coupling), encoded by fadK or fadD. Rhea 51723, 51720; MetaNetX MNXR99167.
- H2O + Stearoyl-CoA (n-C18:0CoA) → Coenzyme A + H+ + Octadecanoate (n-C18:0) in the cytosol. Fatty-acid-CoA thioesterase (octadecanoate) (EC 3.1.2.2), encoded by tesB. Rhea 30142, 30140; KEGG R08174; MetaNetX MNXR99133.
- H2O + Undecaprenyl diphosphate → H+ + Phosphate + Undecaprenyl phosphate in the cytosol. Undecaprenyl-diphosphatase, encoded by ybjG or pgpB or bacA. Rhea 17069, 17070; MetaNetX MNXR105042.
- H2O + Undecaprenyl diphosphate → H+ + Phosphate + Undecaprenyl phosphate in the periplasm. Undecaprenyl-diphosphatase (periplasm), encoded by pgpB or bacA or ybjG. Rhea 17069, 17070; MetaNetX MNXR105042.
- ATP [cytosol] + Coenzyme A [cytosol] + H+ [periplasm] + Octanoate (n-C8:0) [periplasm] → AMP [cytosol] + H+ [cytosol] + Octanoyl-CoA (n-C8:0CoA) [cytosol] + Diphosphate [cytosol]. Fatty-acid-CoA ligase (octanoate transport via vectoral Co-A coupling), encoded by fadD or fadK. Rhea 51824, 51825; MetaNetX MNXR99206.
- H2O + Octanoyl-CoA (n-C8:0CoA) → Coenzyme A + H+ + Octanoate (n-C8:0) in the cytosol. Fatty-acid-CoA thioesterase (octanoate), encoded by tesB. Rhea 30143, 30144; MetaNetX MNXR99140.
- ATP [cytosol] + Coenzyme A [cytosol] + H+ [periplasm] + Hexanoate (n-C6:0) [periplasm] → AMP [cytosol] + H+ [cytosol] + Hexanoyl-CoA (n-C6:0CoA) [cytosol] + Diphosphate [cytosol]. Fatty-acid-CoA ligase (hexanoate transport via vectoral Co-A coupling), encoded by fadD or fadK. MetaNetX MNXR99204.
- H2O + Hexanoyl-CoA (n-C6:0CoA) → Coenzyme A + H+ + Hexanoate (n-C6:0) in the cytosol. Fatty-acid-CoA thioesterase (hexanoate), encoded by tesB. MetaNetX MNXR99139.
- ATP [cytosol] + Coenzyme A [cytosol] + Decanoate (n-C10:0) [periplasm] + H+ [periplasm] → AMP [cytosol] + Decanoyl-CoA (n-C10:0CoA) [cytosol] + H+ [cytosol] + Diphosphate [cytosol]. Fatty-acid-CoA ligase (decanoate transport via vectoral Co-A coupling), encoded by fadD or fadK. MetaNetX MNXR99142.
- Decanoyl-CoA (n-C10:0CoA) + H2O → Coenzyme A + Decanoate (n-C10:0) + H+ in the cytosol. Fatty-acid-CoA thioesterase (decanoate) (EC 3.1.2.2), encoded by tesB. MetaNetX MNXR99127.
- ATP [cytosol] + Coenzyme A [cytosol] + Dodecanoate (n-C12:0) [periplasm] + H+ [periplasm] → AMP [cytosol] + Dodecanoyl-CoA (n-C12:0CoA) [cytosol] + H+ [cytosol] + Diphosphate [cytosol]. Fatty-acid-CoA ligase (dodecanoate transport via vectoral Co-A coupling), encoded by fadK or fadD. MetaNetX MNXR99144.
- Dodecanoyl-CoA (n-C12:0CoA) + H2O → Coenzyme A + Dodecanoate (n-C12:0) + H+ in the cytosol. Fatty-acid-CoA thioesterase (dodecanoate) (EC 3.1.2.2), encoded by tesB. MetaNetX MNXR99128.
- ATP [cytosol] + Coenzyme A [cytosol] + H+ [periplasm] + Tetradecanoate (n-C14:0) [periplasm] → AMP [cytosol] + H+ [cytosol] + Diphosphate [cytosol] + Tetradecanoyl-CoA (n-C14:0CoA) [cytosol]. Fatty-acid-CoA ligase (tetradecanoate transport via vectoral Co-A coupling), encoded by fadK or fadD. MetaNetX MNXR99147.
- H2O + Tetradecanoyl-CoA (n-C14:0CoA) → Coenzyme A + H+ + Tetradecanoate (n-C14:0) in the cytosol. Fatty-acid-CoA thioesterase (tetradecanoate) (EC 3.1.2.2), encoded by tesB. MetaNetX MNXR99129.
- 2 D-Alanine + ATP ⇌ ADP + D-Alanyl-D-alanine + H+ + Phosphate in the cytosol. D-alanine-D-alanine ligase (reversible) (EC 6.3.2.4), encoded by ddlA or ddlB. Rhea 11226, 11224; KEGG R01150; MetaNetX MNXR95678.
- ATP [cytosol] + Coenzyme A [cytosol] + H+ [periplasm] + Octadecenoate (n-C18:1) [periplasm] → AMP [cytosol] + H+ [cytosol] + Octadecenoyl-CoA (n-C18:1CoA) [cytosol] + Diphosphate [cytosol]. Fatty-acid-CoA ligase (octadecenoate transport via vectoral Co-A coupling), encoded by fadD or fadK. MetaNetX MNXR99173.
- H2O + Octadecenoyl-CoA (n-C18:1CoA) → Coenzyme A + H+ + Octadecenoate (n-C18:1) in the cytosol. Fatty-acid-CoA thioesterase (octadecenoate), encoded by tesB. MetaNetX MNXR99134.
- ATP [cytosol] + Coenzyme A [cytosol] + H+ [periplasm] + Tetradecenoate (n-C14:1) [periplasm] → AMP [cytosol] + H+ [cytosol] + Diphosphate [cytosol] + Tetradecenoyl-CoA (n-C14:1CoA) [cytosol]. Fatty-acid-CoA ligase (tetradecenoate transport via vectoral Co-A coupling), encoded by fadK or fadD. MetaNetX MNXR99149.
- H2O + Tetradecenoyl-CoA (n-C14:1CoA) → Coenzyme A + H+ + Tetradecenoate (n-C14:1) in the cytosol. Fatty-acid-CoA thioesterase (tetradecenoate), encoded by tesB. MetaNetX MNXR99130.
- ATP [cytosol] + Coenzyme A [cytosol] + H+ [periplasm] + Hexadecenoate (n-C16:1) [periplasm] → AMP [cytosol] + H+ [cytosol] + Hexadecenoyl-CoA (n-C16:1CoA) [cytosol] + Diphosphate [cytosol]. Fatty-acid-CoA ligase (hexadecenoate transport via vectoral Co-A coupling), encoded by fadD or fadK. MetaNetX MNXR99158.
- H2O + Hexadecenoyl-CoA (n-C16:1CoA) → Coenzyme A + H+ + Hexadecenoate (n-C16:1) in the cytosol. Fatty-acid-CoA thioesterase (hexadecenoate), encoded by tesB. MetaNetX MNXR99132.
- Acetoacetyl-ACP + H+ + Nicotinamide adenine dinucleotide phosphate - reduced ⇌ (3R)-3-Hydroxyacyl-[acyl-carrier protein] + Nicotinamide adenine dinucleotide phosphate in the cytosol. 3-oxoacyl-[acyl-carrier-protein] reductase (n-C4:0) (EC 1.1.1.100), encoded by fabG. MetaNetX MNXR94950.
- (3R)-3-Hydroxyacyl-[acyl-carrier protein] → But-2-enoyl-[acyl-carrier protein] + H2O in the cytosol. 3-hydroxyacyl-[acyl-carrier-protein] dehydratase (n-C4:0) (EC 4.2.1.58), encoded by fabA or fabZ. MetaNetX MNXR94885.
- But-2-enoyl-[acyl-carrier protein] + H+ + Nicotinamide adenine dinucleotide phosphate - reduced → Butyryl-ACP (n-C4:0ACP) + Nicotinamide adenine dinucleotide phosphate in the cytosol. Enoyl-[acyl-carrier-protein] reductase (NADPH) (n-C4:0) (EC 2.3.1.86), encoded by fabI. MetaNetX MNXR97864.
- Butyryl-ACP (n-C4:0ACP) + H+ + Malonyl-[acyl-carrier protein] → 3-Oxohexanoyl-[acyl-carrier protein] + Acyl carrier protein + CO2 in the cytosol. 3-oxoacyl-[acyl-carrier-protein] synthase (n-C6:0) (EC 2.3.1.86), encoded by fabF or fabB. MetaNetX MNXR94963.
- 3-Oxohexanoyl-[acyl-carrier protein] + H+ + Nicotinamide adenine dinucleotide phosphate - reduced ⇌ (R)-3-Hydroxyhexanoyl-[acyl-carrier protein] + Nicotinamide adenine dinucleotide phosphate in the cytosol. 3-oxoacyl-[acyl-carrier-protein] reductase (n-C6:0) (EC 2.3.1.86, 2.3.1.-, 2.3.1.85, 1.1.1.100), encoded by fabG. KEGG R04953; MetaNetX MNXR94952.
- (R)-3-Hydroxyhexanoyl-[acyl-carrier protein] → H2O + Trans-Hex-2-enoyl-[acyl-carrier protein] in the cytosol. 3-hydroxyacyl-[acyl-carrier-protein] dehydratase (n-C6:0) (EC 2.3.1.85, 4.2.1.58, 2.3.1.86, 4.2.1.59, 2.3.1.-), encoded by fabA or fabZ. KEGG R04954; MetaNetX MNXR94887.
- H+ + Nicotinamide adenine dinucleotide phosphate - reduced + Trans-Hex-2-enoyl-[acyl-carrier protein] → Hexanoyl-ACP (n-C6:0ACP) + Nicotinamide adenine dinucleotide phosphate in the cytosol. Enoyl-[acyl-carrier-protein] reductase (NADPH) (n-C6:0) (EC 2.3.1.86), encoded by fabI. MetaNetX MNXR97866.
- H+ + Hexanoyl-ACP (n-C6:0ACP) + Malonyl-[acyl-carrier protein] → 3-Oxooctanoyl-[acyl-carrier protein] + Acyl carrier protein + CO2 in the cytosol. 3-oxoacyl-[acyl-carrier-protein] synthase (n-C8:0) (EC 2.3.1.86), encoded by fabB or fabF. MetaNetX MNXR94964.
- 3-Oxooctanoyl-[acyl-carrier protein] + H+ + Nicotinamide adenine dinucleotide phosphate - reduced ⇌ (R)-3-Hydroxyoctanoyl-[acyl-carrier protein] + Nicotinamide adenine dinucleotide phosphate in the cytosol. 3-oxoacyl-[acyl-carrier-protein] reductase (n-C8:0) (EC 2.3.1.86, 2.3.1.-, 2.3.1.85, 1.1.1.100), encoded by fabG. KEGG R04536; MetaNetX MNXR94953.
- (R)-3-Hydroxyoctanoyl-[acyl-carrier protein] → H2O + Trans-Oct-2-enoyl-[acyl-carrier protein] in the cytosol. 3-hydroxyacyl-[acyl-carrier-protein] dehydratase (n-C8:0) (EC 2.3.1.85, 4.2.1.58, 2.3.1.86, 4.2.1.61, 4.2.1.59, 2.3.1.-), encoded by fabA or fabZ. KEGG R04537; MetaNetX MNXR94888.
- H+ + Nicotinamide adenine dinucleotide phosphate - reduced + Trans-Oct-2-enoyl-[acyl-carrier protein] → Nicotinamide adenine dinucleotide phosphate + Octanoyl-ACP (n-C8:0ACP) in the cytosol. Enoyl-[acyl-carrier-protein] reductase (NADPH) (n-C8:0) (EC 2.3.1.86), encoded by fabI. MetaNetX MNXR97868.
- H+ + Nicotinamide adenine dinucleotide - reduced + Trans-Oct-2-enoyl-[acyl-carrier protein] → Nicotinamide adenine dinucleotide + Octanoyl-ACP (n-C8:0ACP) in the cytosol. Enoyl-[acyl-carrier-protein] reductase (NADH) (n-C8:0) (EC 2.3.1.-), encoded by fabI. MetaNetX MNXR97867.
- H+ + Nicotinamide adenine dinucleotide - reduced + Trans-Hex-2-enoyl-[acyl-carrier protein] → Hexanoyl-ACP (n-C6:0ACP) + Nicotinamide adenine dinucleotide in the cytosol. Enoyl-[acyl-carrier-protein] reductase (NADH) (n-C6:0) (EC 2.3.1.-), encoded by fabI. MetaNetX MNXR97865.
- But-2-enoyl-[acyl-carrier protein] + H+ + Nicotinamide adenine dinucleotide - reduced → Butyryl-ACP (n-C4:0ACP) + Nicotinamide adenine dinucleotide in the cytosol. Enoyl-[acyl-carrier-protein] reductase (NADH) (n-C4:0) (EC 2.3.1.-), encoded by fabI. MetaNetX MNXR97863.
- 4-Deoxy-L-threo-5-hexosulose uronate → 2,5-Diketo-3-deoxy-D-gluconate in the cytosol. 5-keto-4-deoxyuronate isomerase, encoded by kduI.
- H2O + Isoprimeverose → D-Glucose + D-Xylose in the cytosol. ?-D-xyloside xylohydrolase, encoded by yicI.
- GDP-4-oxo-L-fucose + H+ + Nicotinamide adenine dinucleotide phosphate - reduced → GDP-L-fucose + Nicotinamide adenine dinucleotide phosphate in the cytosol. GDP-4-oxo-L-fucose reductase (EC 1.1.1.271), encoded by wcaG. MetaNetX MNXR100393.
- GDP-D-mannose → GDP-4-dehydro-6-deoxy-D-mannose + H2O in the cytosol. GDP-D-mannose dehydratase (EC 4.2.1.47), encoded by gmd. Rhea 23823, 23822; KEGG R00888; MetaNetX MNXR100377.
- GDP-4-dehydro-6-deoxy-D-mannose → GDP-4-oxo-L-fucose in the cytosol. GDP-4-dehydro-6-deoxy-D-mannose epimerase (EC 5), encoded by wcaG. MetaNetX MNXR100087.
- GDP + H+ + D-Mannose 1-phosphate → GDP-D-mannose + Phosphate in the cytosol. Mannose-1-phosphate guanylyltransferase (GDP) (EC 2.7.7.22), encoded by cpsB. Rhea 12906, 12908; KEGG R00883; MetaNetX MNXR101376.
- GDP-D-mannose + H2O → GDP + H+ + D-Mannose in the cytosol. GDP-mannose mannosyl hydrolase, encoded by wcaH. Rhea 28102, 28104; MetaNetX MNXR100091.
- GDP-D-mannose + H2O → GMP + 2 H+ + D-Mannose 1-phosphate in the cytosol. GDP-mannose phyrophosphatase (EC 3.6.1.-, 3.6.1.21), encoded by nudK. Rhea 27981, 27980; KEGG R00881; MetaNetX MNXR100092.